tRNA charging in an organism or community that the file does not name
Subsystem of C_beijerinckii_791 (DriesClose/Validation-PaRMMoSaHN), a genome-scale metabolic model of an organism or community that the file does not name. It holds 20 reactions and 26 genes.

reaction | equation | compartment | EC | gene rule | PMID
L-Tyrosine:tRNA(Tyr) ligase (AMP-forming) | ATP + L-Tyrosine + tRNA(Tyr) ⇌ PPi + H+ + AMP + L-Tyrosyl-tRNA(Tyr) | cytosol | 6.1.1.1 | HFBJIN_12580 or HFBJIN_23425 | -
L-Alanine:tRNA(Ala) ligase (AMP-forming) | ATP + L-Alanine + tRNA(Ala) ⇌ PPi + H+ + AMP + L-Alanyl-tRNA | cytosol | 6.1.1.7 | HFBJIN_06240 | -
L-Arginine:tRNA(Arg) ligase (AMP-forming) | ATP + L-Arginine + tRNA(Arg) ⇌ PPi + H+ + AMP + L-Arginyl-tRNA | cytosol | 6.1.1.19 | HFBJIN_05535 | -
L-Asparagine:tRNA(Asn) ligase (AMP-forming) | ATP + L-Asparagine + tRNA(Asn) ⇌ PPi + H+ + AMP + Asn-tRNA(Asn) | cytosol | 6.1.1.22 | HFBJIN_00430 or HFBJIN_11055 | -
L-Cysteine:tRNA(Cys) ligase (AMP-forming) | ATP + L-Cysteine + tRNA(Cys) ⇌ PPi + H+ + AMP + L-Cysteinyl-tRNA(Cys) | cytosol | 6.1.1.16 | HFBJIN_00815 | -
L-Glutamine:tRNA(Gln) ligase (AMP-forming) | ATP + L-Glutamine + tRNA(Gln) ⇌ PPi + H+ + AMP + Gln-tRNA(Gln) | cytosol | 6.1.1.18 | HFBJIN_07710 | -
Glycine:tRNA(Gly) ligase (AMP-forming) | ATP + Glycine + tRNA(Gly) → PPi + H+ + AMP + Glycyl-tRNA(Gly) | cytosol | 6.1.1.14 | HFBJIN_00655 | -
L-Histidine:tRNA(His) ligase (AMP-forming) | ATP + L-Histidine + tRNA(His) ⇌ PPi + H+ + AMP + L-Histidyl-tRNA(His) | cytosol | 6.1.1.21 | HFBJIN_08365 or HFBJIN_16050 | -
L-Isoleucine:tRNA(Ile) ligase (AMP-forming) | ATP + L-Isoleucine + tRNA(Ile) → PPi + H+ + AMP + L-Isoleucyl-tRNA(Ile) | cytosol | 6.1.1.5 | HFBJIN_00270 or HFBJIN_09210 or HFBJIN_23280 | -
L-Leucine:tRNA(Leu) ligase (AMP-forming) | ATP + L-Leucine + tRNA(Leu) ⇌ PPi + H+ + AMP + L-Leucyl-tRNA | cytosol | 6.1.1.4 | HFBJIN_23280 | -
L-Methionine:tRNAMet ligase (AMP-forming) | ATP + L-Methionine + tRNA(Met) ⇌ PPi + H+ + AMP + L-Methionyl-tRNA | cytosol | 6.1.1.10 | HFBJIN_00315 | -
L-Phenylalanine:tRNA(Ala) ligase (AMP-forming) | ATP + L-Phenylalanine + tRNA(Phe) ⇌ PPi + H+ + AMP + L-Phenylalanyl-tRNA(Phe) | cytosol | 6.1.1.20 | HFBJIN_08515 and HFBJIN_08520 | -
L-Proline:tRNA(Pro) ligase (AMP-forming) | ATP + L-Proline + tRNA(Pro) ⇌ PPi + 2 H+ + AMP + L-Prolyl-tRNA(Pro) | cytosol | 6.1.1.15 | HFBJIN_00810 | -
L-Serine:tRNA(Ser) ligase (AMP-forming) | ATP + L-Serine + tRNA(Ser) ⇌ PPi + 2 H+ + AMP + L-Seryl-tRNA(Ser) | cytosol | 6.1.1.11 | HFBJIN_07720 | -
L-Threonine:tRNA(Thr) ligase (AMP-forming) | ATP + L-Threonine + tRNA(Thr) ⇌ PPi + 2 H+ + AMP + L-Threonyl-tRNA(Thr) | cytosol | 6.1.1.3 | HFBJIN_01475 or HFBJIN_16705 | -
L-Tryptophan -tRNA(Trp) ligase (AMP-forming) | ATP + L-Tryptophan + tRNA(Trp) → PPi + H+ + AMP + L-Tryptophanyl-tRNA(Trp) | cytosol | 6.1.1.2 | HFBJIN_04450 | -
L-Valine:tRNAVal ligase (AMP-forming) | ATP + L-Valine + tRNA(Val) ⇌ PPi + H+ + AMP + L-Valyl-tRNA(Val) | cytosol | 6.1.1.9 | HFBJIN_00270 or HFBJIN_09210 or HFBJIN_23280 | -
L-Aspartate:tRNA(Asp) ligase (AMP-forming) | ATP + L-Aspartate + tRNA(Asp) ⇌ PPi + H+ + AMP + L-Aspartyl-tRNA(Asp) | cytosol | 6.1.1.23 | HFBJIN_08370 or HFBJIN_11055 | -
L-Glutamate:tRNA(Glu) ligase (AMP-forming) | ATP + L-Glutamate + tRNA-Glu → PPi + H+ + AMP + L-Glutamyl-tRNA-Glu | cytosol | 6.1.1.17 | HFBJIN_07700 | -
Lysyl-tRNA synthetase | ATP + L-Lysine + tRNA(Lys) ⇌ PPi + H+ + AMP + L-Lysine-tRNA (Lys) | cytosol | 6.1.1.6 | HFBJIN_00630 or HFBJIN_18425 | -

Genes: HFBJIN_12580, HFBJIN_23425, HFBJIN_06240, HFBJIN_05535, HFBJIN_00430, HFBJIN_11055, HFBJIN_00815, HFBJIN_07710, HFBJIN_00655, HFBJIN_08365, HFBJIN_16050, HFBJIN_00270, HFBJIN_09210, HFBJIN_23280, HFBJIN_00315, HFBJIN_08515, HFBJIN_08520, HFBJIN_00810, HFBJIN_07720, HFBJIN_01475, HFBJIN_16705, HFBJIN_04450, HFBJIN_08370, HFBJIN_07700, HFBJIN_00630, HFBJIN_18425